GDP-mannose biosynthesis in an organism or community that the file does not name
Subsystem of Rectum.out.p_ctg.gfa.seq.fa.len.circular.fa.143 (ParkinsonLab/ChickenGIT_modeling), a genome-scale metabolic model of an organism or community that the file does not name. It holds 5 reactions and 2 genes.

- D-glucose-6-phosphate <=> D-fructose-6-phosphate in the cytosol. D-glucose-6-phosphate aldose-ketose-isomerase (EC 5.3.1.9), encoded by Rectum_out_p_ctg_gfa_seq_fa_len_circular_935380_934085.
- beta-D-Glucose 6-phosphate <=> D-fructose-6-phosphate in the cytosol. beta-D-Glucose 6-phosphate ketol-isomerase (EC 5.3.1.9), encoded by Rectum_out_p_ctg_gfa_seq_fa_len_circular_935380_934085.
- D-mannose-6-phosphate <=> D-Mannose1-phosphate in the cytosol. D-Mannose 6-phosphate 1,6-phosphomutase (EC 5.4.2.8, 2.7.5.7), encoded by Rectum_out_p_ctg_gfa_seq_fa_len_circular_1515716_1517383.
- D-glucose-6-phosphate <=> beta-D-Glucose 6-phosphate in the cytosol. alpha-D-Glucose 6-phosphate ketol-isomerase (EC 5.3.1.9), encoded by Rectum_out_p_ctg_gfa_seq_fa_len_circular_935380_934085.
- 6-O-phosphonato-alpha-D-glucopyranose <=> 6-O-phosphonato-beta-D-fructofuranose in the cytosol. alpha-D-Glucose 6-phosphate ketol-isomerase (EC 5.3.1.9), encoded by Rectum_out_p_ctg_gfa_seq_fa_len_circular_935380_934085.

Genes: Rectum_out_p_ctg_gfa_seq_fa_len_circular_935380_934085, Rectum_out_p_ctg_gfa_seq_fa_len_circular_1515716_1517383